Anthocyanin biosynthesis in Lactobacillus crispatus
Subsystem of Lactobacillus crispatus strain UMNLC25 (Tjmoutinho/Lactobacillus), a genome-scale metabolic model of Lactobacillus crispatus. It holds 6 reactions and 1 gene.
The model file names no subsystems; reactions are grouped by the subsystem or pathway that their identifiers have in BiGG, VMH, KEGG or MetaCyc, so a group may be only a fragment of its pathway.

1. hydroxycinnamoyl-CoA:anthocyanidin 3,5-diglucoside 5-O-glucoside-6'''-O-hydroxycinnamoyltransferase, EC 2.3.1.153
   4-Coumaroyl-CoA + Pelargonin <-> CoA + Pelargonidin 3-O-beta-D-glucoside 5-O-(6-coumaroyl-beta-D-glucoside)  (cytosol)
   Genes: 47770__SBML_DOTXSBML_DOT__peg_._1247

2. hydroxycinnamoyl-CoA:anthocyanidin 3,5-diglucoside 5-O-glucoside-6'''-O-hydroxycinnamoyltransferase, EC 2.3.1.153
   Caffeoyl-CoA + Cyanin <-> CoA + Cyanidin 3-glucoside 5-caffeoylglucoside  (cytosol)
   Genes: 47770__SBML_DOTXSBML_DOT__peg_._1247

3. hydroxycinnamoyl-CoA:anthocyanidin 3,5-diglucoside 5-O-glucoside-6'''-O-hydroxycinnamoyltransferase, EC 2.3.1.153
   Caffeoyl-CoA + Delphin <-> CoA + Delphinidin 3-glucoside 5-caffoyl-glucoside  (cytosol)
   Genes: 47770__SBML_DOTXSBML_DOT__peg_._1247

4. hydroxycinnamoyl-CoA:anthocyanidin 3,5-diglucoside 5-O-glucoside-6'''-O-hydroxycinnamoyltransferase, EC 2.3.1.153
   4-Coumaroyl-CoA + Delphin <-> CoA + Delphinidin 3-O-beta-D-glucoside 5-O-(6-coumaroyl-beta-D-glucoside)  (cytosol)
   Genes: 47770__SBML_DOTXSBML_DOT__peg_._1247

5. hydroxycinnamoyl-CoA:anthocyanidin 3,5-diglucoside 5-O-glucoside-6'''-O-hydroxycinnamoyltransferase, EC 2.3.1.153
   Caffeoyl-CoA + Pelargonin <-> CoA + Pelargonidin 3-glucoside 5-caffeoylglucoside  (cytosol)
   Genes: 47770__SBML_DOTXSBML_DOT__peg_._1247

6. hydroxycinnamoyl-CoA:anthocyanidin 3,5-diglucoside 5-O-glucoside-6'''-O-hydroxycinnamoyltransferase, EC 2.3.1.153
   4-Coumaroyl-CoA + Cyanin <-> CoA + Cyanidin 3-O-beta-D-glucoside 5-O-(6-coumaroyl-beta-D-glucoside)  (cytosol)
   Genes: 47770__SBML_DOTXSBML_DOT__peg_._1247